1262810.0 (lanl/friendlyNets): Exchange and demand reactions
Organism: Clostridium sp. CAG:452
70 reactions.

Boundary reactions, extracellular space, both ways: Pb; L-alanylglycine; ala-L-Thr-L; ala-L-glu-L; Cd2+; L-Glutamate; Na+; Cu2+; Cys-Gly; Gly-Met; Phosphate; ala-L-asp-L; Gly-Phe; Spermidine; Gly-Cys; Putrescine; Gly-Gln; Fe2+; Gly-Tyr; Co2+; Hg2+; Ala-Leu; gly-asp-L; gly-pro-L; Mg; Gly-Leu; gly-glu-L; Ala-Gln; H+; Uracil; met-L-ala-L; gly-asn-L; Ala-His; H2O; fe3; CO2.
Boundary reactions, cytosol, leaves the system: Biomass; glycogen(n-1); S-Adenosyl-4-methylthio-2-oxobutanoate.
Boundary reactions, extracellular space, enters the system: L-Lysine; NADP; Thiamin; Mn2+; Deoxyadenosine; Folate; Riboflavin; Nicotinamide ribonucleotide; Chorismate; L-Tryptophan; AMP; K+; GSH; H2S2O3; Zn2+; Ca2+; CoA; Sucrose; 8-Amino-7-oxononanoate; Heme; Cl-; Succinate; L-Isoleucine; L-Valine; L-Arginine; S-Adenosyl-L-methionine; 4-Hydroxybenzoate; 1,2-Diacyl-sn-glycerol dioctadecanoyl.
Boundary reactions, extracellular space, leaves the system: NH3; 7-8-Diaminononanoate; 2-Oxobutyrate.